Organism: Homo sapiens
Category: Metabolite Pathway / Metabolic

## Description
A triglyceride (TG, triacylglycerol, TAG, or triacylglyceride) is an ester derived from glycerol and three fatty acids. Triglycerides are the main constituents of body fat in humans and other animals, as well as vegetable fat. They are also present in the blood to enable the bidirectional transference of adipose fat and blood glucose from the liver, and are a major component of human skin oils. (Wikipedia) De novo biosynthesis of triglycerides is also known as the phosphatidic acid pathway, and it is mainly associated with the liver and adipose tissue. All membrane-localized enzymes are coloured dark green in the image. First, dihydroxyacetone phosphate (or glycerone phosphate) from glycolysis is used by the cytosolic enzyme glycerol-3-phosphate dehydrogenase [NAD(+)] to synthesize sn-glycerol 3-phosphate. Second, the mitochondrial outer membrane enzyme glycerol-3-phosphate acyltransferase esterifies an acyl-group to the sn-1 position of sn-glycerol 3-phosphate to form 1-acyl-sn-glycerol 3-phosphate (lysophosphatidic acid or LPA). The next three steps are localized to the endoplasmic reticulum membrane. The enzyme 1-acyl-sn-glycerol-3-phosphate acyltransferase converts LPA into phosphatidic acid (1,2-diacyl-sn-glycerol 3-phosphate) by esterifying an acyl-group to the sn-2 position of the glycerol backbone. Next, magnesium-dependent phosphatidate phosphatase catalyzes the conversion of phosphatidic acid into diacylglycerol. Last, the enzyme diacylglycerol O-acyltransferase synthesizes triacylglycerol from diacylglycerol and a fatty acyl-CoA.

## Reactions and transport
1. NADH + Dihydroxyacetone phosphate + Hydrogen Ion => NAD + Glycerol 3-phosphate; catalyst: Glycerol-3-phosphate dehydrogenase [NAD(+)], cytoplasmic (GPD1)
2. Docosadienoyl-CoA + Glycerol 3-phosphate => Coenzyme A + LPA(22:2(13Z,16Z)/0:0); catalyst: Glycerol-3-phosphate acyltransferase 1, mitochondrial (GPAM)
3. LPA(22:2(13Z,16Z)/0:0) + Erucoyl-CoA => Coenzyme A + PA(22:2(13Z,16Z)/22:1(13Z)); catalyst: 1-acyl-sn-glycerol-3-phosphate acyltransferase alpha (AGPAT1)
4. Water + PA(22:2(13Z,16Z)/22:1(13Z)) => DG(22:2(13Z,16Z)/22:1(13Z)/0:0) + Phosphate; catalyst: Phosphatidate phosphatase LPIN1 (LPIN1)
5. DG(22:2(13Z,16Z)/22:1(13Z)/0:0) + Adrenoyl-CoA => Coenzyme A + TG(22:2(13Z,16Z)/22:1(13Z)/22:4(7Z,10Z,13Z,16Z)); catalyst: Diacylglycerol O-acyltransferase 1 (DGAT1)

## Linked pathways
Glycolysis via Dihydroxyacetone phosphate

## Proteins
Glycerol-3-phosphate acyltransferase 1, mitochondrial (GPAM, Q9HCL2); Glycerol-3-phosphate dehydrogenase [NAD(+)], cytoplasmic (GPD1, P21695); 1-acyl-sn-glycerol-3-phosphate acyltransferase alpha (AGPAT1, Q99943); Diacylglycerol O-acyltransferase 1 (DGAT1, O75907); Phosphatidate phosphatase LPIN1 (LPIN1, Q14693)

## Metabolites
Adrenoyl-CoA; Coenzyme A; DG(22:2(13Z,16Z)/22:1(13Z)/0:0); Dihydroxyacetone phosphate; Docosadienoyl-CoA; Erucoyl-CoA; Glycerol 3-phosphate; Hydrogen Ion; LPA(22:2(13Z,16Z)/0:0); NAD; NADH; PA(22:2(13Z,16Z)/22:1(13Z)); Phosphate; TG(22:2(13Z,16Z)/22:1(13Z)/22:4(7Z,10Z,13Z,16Z)); Water

## References
PMID 18238778, PMID 21873652, PMID 16214399, PMID 8944226, PMID 24549054, PMID 7772607, PMID 14702039, PMID 17974005

Pathway: De Novo Triacylglycerol Biosynthesis TG(22:2(13Z,16Z)/22:1(13Z)/22:4(7Z,10Z,13Z,16Z)) (SMP0025094, PW025969)